Iron uptake and metabolism in an organism or community that the file does not name
Subsystem of SRR9205910.asm1 (Gibbons-Lab/2021_microbiome_course_data), a genome-scale metabolic model of an organism or community that the file does not name. It holds 6 reactions and 4 genes.
The model file names no subsystems; reactions are grouped by the subsystem or pathway that their identifiers have in BiGG, VMH, KEGG or MetaCyc, so a group may be only a fragment of its pathway.

reaction | equation | compartment | EC | gene rule | PMID
FE3DCIT2abcpp: Iron transport from ferric dicitrate via ABC system  periplasm | ATP [cytosol] + Fe(III)dicitrate [periplasm] + H2O [cytosol] => ADP [cytosol] + Fe(III)dicitrate [cytosol] + H+ [cytosol] + Phosphate [cytosol] | several | - | k141_35_274 or (k141_46_354 and k141_46_355) | -
FE3DCITCH: Ferric dicitrate chelation | 2 Citrate + Iron (Fe3+) <=> Fe(III)dicitrate | cytosol | - | none (spontaneous) | -
FE3PYOVD2tonex: Ferrypioverdine  Pputida specific  Ton dependent transport | Ferrypyoverdine P putida KT2440 specific [extracellular space] + H+ [periplasm] => Ferrypyoverdine P putida KT2440 specific [periplasm] + H+ [cytosol] | several | - | - | -
FE3PYOVDDR2: Ferrypyoverdine  dissociation reduction  Pputida specific | 2 Ferrypyoverdine P putida KT2440 specific + Reduced pyrroloquinoline-quinone <=> 2 Fe2+ + 2 H+ + Pyrroloquinoline-quinone + 2 Pyoverdine P putida specific | periplasm | - | - | -
PYOVD2tex: Pyoverdine export system | ATP [cytosol] + H2O [cytosol] + Pyoverdine P putida specific [periplasm] => ADP [cytosol] + H+ [cytosol] + Phosphate [cytosol] + Pyoverdine P putida specific [extracellular space] | several | - | k141_35_460 | -
FE3PYOVDL2: Ferripyoverdine complex formation  P putida KT2440 specific | Iron (Fe3+) + Pyoverdine P putida specific <=> Ferrypyoverdine P putida KT2440 specific | extracellular space | - | none (spontaneous) | -